model_modified (SysBioChalmers/EnzymeConstrained_humanModels): Valine, leucine, and isoleucine metabolism
Organism: Homo sapiens
38 reactions and 39 genes.

reaction | equation | compartment | EC | gene rule | PMID
HMR_3747 | AKG + valine => 3-methyl-2-oxobutyrate + glutamate | cytosol | 2.6.1.42 | BCAT1 | -
Formation of 2-Hydroxy-Isovalerate | 3-methyl-2-oxobutyrate + H+ + NADH <=> NAD+ + 2-Hydroxy-Isovalerate | cytosol | 1.1.1.27 | LDHB or LDHA or UEVLD or LDHC or LDHAL6A or LDHAL6B | 1429566
HMR_3777 | AKG + isoleucine => 2-oxo-3-methylvalerate + glutamate | cytosol | 2.6.1.42 | BCAT1 | -
Formation of 2-Hydroxy-3-Methyl-Valerate | 2-oxo-3-methylvalerate + H+ + NADH <=> NAD+ + 2-Hydroxy-3-Methyl-Valerate | cytosol | 1.1.1.27 | LDHB or LDHA or UEVLD or LDHC or LDHAL6A or LDHAL6B | 1429566
HMR_4797 | 2-methyl-3-oxopropanoate + H2O + NAD+ => 2 H+ + methylmalonate + NADH | cytosol | 1.2.1.3 | ALDH3A2 or ALDH2 or ALDH1B1 or ALDH9A1 or ALDH7A1 | 10947204, 10989432, 1527093, 16683190, 8120000, 8155713, 8634152, 9787093
HMR_6923 | AKG + leucine => 4-methyl-2-oxopentanoate + glutamate | cytosol | 2.6.1.42, 2.6.1.6 | BCAT1 | -
HMR_3769 | 3-methylcrotonyl-CoA + ubiquinol <=> isovaleryl-CoA + ubiquinone | mitochondria | 1.3.8.4 | IVD | 3597357, 9214289
HMR_3775 | 3-methylglutaconyl-CoA + H2O <=> HMG-CoA | mitochondria | 4.2.1.18 | AUH | 3071703
HMR_3790 | 2-methyl-3-oxopropanoate + H2O + O2 => H+ + H2O2 + methylmalonate | cytosol | 1.2.3.1 | AOX1 | 11569919, 16143537
HMR_3206 | 2-methylacetoacetyl-CoA + CoA => acetyl-CoA + propanoyl-CoA | mitochondria | 2.3.1.16 | HADHA or HADHB or ACAA2 | 10064897, 1121274, 15043762, 2575092, 6378901, 7958339
HMR_3211 | propanoyl-CoA + ubiquinone => acrylyl-CoA + ubiquinol | mitochondria | 1.3.8.7 | ACADM | 10502673, 3597357, 4062874
HMR_3796 | AMP + H+ + propanoyl-CoA <=> CoA + propinol adenylate | mitochondria | 6.2.1.1, 6.2.1.17 | ACSS3 or ACSS2 or ACSS1 | 10843999, 1924964, 2009071, 2884217, 7341659
HMR_3215 | (R)-methylmalonyl-CoA => succinyl-CoA | mitochondria | 5.4.99.2 | MMUT | 2453061, 6124211, 9285782
HMR_3744 | AKG + valine => 3-methyl-2-oxobutyrate + glutamate | mitochondria | 2.6.1.42 | BCAT2 | 12234469, 12504794, 8938168, 9681479, 974100
HMR_3748 | 3-methyl-2-oxobutyrate + CoA + NAD+ => CO2 + isobutyryl-CoA + NADH | mitochondria | 1.2.1.25 | BCKDHB or TMEM91 or BCKDHA | -
HMR_6417 | CoA + S-(2-methylpropanoyl)-dihydrolipoamide <=> dihydrolipoamide + isobutyryl-CoA | mitochondria | 2.3.1.168 | DBT | 9665099, 2699399
HMR_3751 | isobutyryl-CoA + ubiquinone => methacrylyl-CoA + ubiquinol | mitochondria | 1.3.8.1, 1.3.99.12 | ACADS or ACADSB | 12855692, 6401712, 6874697, 3597357
HMR_3753 | H2O + methacrylyl-CoA => 3-hydroxyisobutyryl-CoA | mitochondria | 4.2.1.17 | HADHA or EHHADH or ECHS1 | 10671535, 12467702
HMR_3755 | 3-hydroxyisobutyryl-CoA + H2O => 3-hydroxyisobutyrate + CoA + H+ | mitochondria | 3.1.2.4 | HIBCH | 11580916, 8188708
HMR_3757 | 3-hydroxyisobutyrate + NAD+ => 2-methyl-3-oxopropanoate + H+ + NADH | mitochondria | 1.1.1.31, 1.1.1.35 | HSD17B10 or HIBADH or HADH | 10329704, 10989433, 16466957, 16794601, 6773478, 8313870, 8687463
HMR_3761 | 2-methyl-3-oxopropanoate + CoA + NAD+ => (R)-methylmalonyl-CoA + H+ + NADH | mitochondria | 1.2.1.18 | ALDH6A1 | 10989432, 2768248
HMR_3795 | 2-methyl-3-oxopropanoate + CoA + NAD+ => CO2 + NADH + propanoyl-CoA | mitochondria | 1.2.1.27 | ALDH6A1 | 10989432, 1527093, 2768248, 8120000
HMR_8088 | 2-methyl-3-oxopropanoate + glutamate <=> AKG + L-3-amino-isobutanoate | mitochondria | 2.6.1.22 | ABAT | -
HMR_3778 | AKG + isoleucine => 2-oxo-3-methylvalerate + glutamate | mitochondria | 2.6.1.42 | BCAT2 | 12234469, 12504794, 8938168, 9681479, 974100
HMR_6419 | 2-oxo-3-methylvalerate + H+ + lipoamide => CO2 + S-(2-methylbutanoyl)-dihydrolipoamide | mitochondria | 1.2.4.4 | BCKDHB or TMEM91 or BCKDHA | 11839747, 12387880, 15576032
HMR_6420 | CoA + S-(2-methylbutanoyl)-dihydrolipoamide => 2-methylbutyryl-CoA + dihydrolipoamide | mitochondria | 2.3.1.168 | DBT | 1943690
HMR_3783 | 2-methylbutyryl-CoA + ubiquinone <=> tiglyl-CoA + ubiquinol | mitochondria | 1.3.8.1, 1.3.99.12 | ACADS or ACADSB | 6401712
HMR_3785 | H2O + tiglyl-CoA => (S)-3-hydroxy-2-methylbutyryl-CoA | mitochondria | 4.2.1.17 | HADHA or EHHADH or ECHS1 | 10671535, 12467702
HMR_3823 | (S)-3-hydroxy-2-methylbutyryl-CoA + NAD+ <=> 2-methylacetoacetyl-CoA + H+ + NADH | mitochondria | 1.1.1.178, 1.1.1.35 | HSD17B10 or HADH | 10329704, 7639524, 8687463
HMR_3780 | 2-oxo-3-methylvalerate + CoA + NAD+ => 2-methylbutyryl-CoA + CO2 + NADH | mitochondria | 1.2.1.25 | BCKDHB or TMEM91 or BCKDHA | -
HMR_3792 | 2-methyl-3-oxopropanoate + glutamate <=> AKG + D-3-amino-isobutanoate | mitochondria | 2.6.1.22, 2.6.1.40 | AGXT2 or ABAT | 5773299
HMR_3765 | AKG + leucine => 4-methyl-2-oxopentanoate + glutamate | mitochondria | 2.6.1.42, 2.6.1.6 | BCAT2 | 12234469, 12504794, 8938168, 9681479, 974100
HMR_6421 | 4-methyl-2-oxopentanoate + H+ + lipoamide => CO2 + S-(3-methylbutanoyl)-dihydrolipoamide | mitochondria | 1.2.4.4 | BCKDHB or TMEM91 or BCKDHA | 11839747, 12387880, 15576032
HMR_6422 | CoA + S-(3-methylbutanoyl)-dihydrolipoamide => dihydrolipoamide + isovaleryl-CoA | mitochondria | 2.3.1.168 | DBT | 1943690
HMR_3767 | 4-methyl-2-oxopentanoate + CoA + NAD+ => CO2 + isovaleryl-CoA + NADH | mitochondria | 1.2.1.25 | BCKDHB or TMEM91 or BCKDHA | -
HMR_3759 | 2-methyl-3-oxopropanoate + H2O + NAD+ => 2 H+ + methylmalonate + NADH | mitochondria | 1.2.1.3, 1.2.3.1 | ALDH3A2 or ALDH2 or ALDH1B1 or AOX1 or ALDH9A1 or ALDH7A1 | 10947204, 10989432, 1527093, 16683190, 8120000, 8155713, 8634152, 9787093
HMR_3763 | CoA + H+ + methylmalonate => (R)-methylmalonyl-CoA + H2O | mitochondria | 3.1.2.17, 1.2.1.18 | ALDH6A1 | 3071714, 6885824
HMR_6416 | 3-methyl-2-oxobutyrate + H+ + lipoamide => CO2 + S-(2-methylpropanoyl)-dihydrolipoamide | mitochondria | 1.2.4.4 | BCKDHB or TMEM91 or BCKDHA | 11839747, 12387880, 15576032